Valine, leucine, and isoleucine metabolism in Escherichia coli (genome 562.58452)
Subsystem of BiGGr 562_58452, a genome-scale metabolic model of Escherichia coli (genome 562.58452). It holds 16 reactions and 16 genes.
The model file names no subsystems; reactions are grouped by the subsystem or pathway that their identifiers have in BiGG, VMH, KEGG or MetaCyc, so a group may be only a fragment of its pathway.

1. 3-isopropylmalate dehydrogenase, EC 1.1.1.85
   (2R,3S)-3-isopropylmalate(2-) + NAD(1-) → (2S)-2-isopropyl-3-oxosuccinate(2-) + hydron + NADH(2-)  (cytosol)
   Genes: OKBOCJPD_03644 or OKBOCJPD_01892

2. 2-Oxo-4-methyl-3-carboxypentanoate decarboxylation, EC 1.1.1.85
   (2S)-2-isopropyl-3-oxosuccinate(2-) + hydron → 4-methyl-2-oxopentanoate + CO2  (cytosol)
   Genes: none (spontaneous)

3. leucine transaminase (irreversible), EC 2.6.1.42, 2.6.1.6, 2.6.1.67
   4-methyl-2-oxopentanoate + L-glutamate(1-) → 2-oxoglutarate(2-) + L-leucine zwitterion  (cytosol)
   Genes: OKBOCJPD_04359 or OKBOCJPD_04068

4. isoleucine transaminase, EC 2.6.1.42
   2-oxoglutarate(2-) + L-isoleucine zwitterion ⇌ (S)-3-methyl-2-oxovalerate + L-glutamate(1-)  (cytosol)
   Genes: OKBOCJPD_04359

5. valine transaminase, EC 2.6.1.42, 2.6.1.6
   2-oxoglutarate(2-) + L-valine zwitterion ⇌ 3-methyl-2-oxobutanoate + L-glutamate(1-)  (cytosol)
   Genes: OKBOCJPD_04359

6. 2-isopropylmalate synthase, EC 2.3.3.13
   3-methyl-2-oxobutanoate + acetyl-CoA(4-) + H2O → (2S)-2-isopropylmalate(2-) + coenzyme A(4-) + hydron  (cytosol)
   Genes: OKBOCJPD_03843

7. 2-isopropylmalate hydratase, EC 4.2.1.33
   2-isopropylmaleate(2-) + H2O ⇌ (2S)-2-isopropylmalate(2-)  (cytosol)
   Genes: OKBOCJPD_03646 and OKBOCJPD_03645

8. 2-aceto-2-hydroxybutanoate synthase, EC 2.2.1.6
   2-oxobutanoate + hydron + pyruvate → (S)-2-acetyl-2-hydroxybutanoate + CO2  (cytosol)
   Genes: (OKBOCJPD_00034 and OKBOCJPD_00033) or (OKBOCJPD_03641 and OKBOCJPD_03640)

9. ketol-acid reductoisomerase (2-Acetolactate), EC 1.1.1.86
   (S)-2-acetyl-2-hydroxybutanoate + hydron + NADPH(4-) ⇌ (2R,3R)-2,3-dihydroxy-3-methylpentanoate + NADP(3-)  (cytosol)
   Genes: OKBOCJPD_04355

10. Dihydroxy-acid dehydratase (2,3-dihydroxy-3-methylpentanoate), EC 4.2.1.9
   (2R,3R)-2,3-dihydroxy-3-methylpentanoate → (S)-3-methyl-2-oxovalerate + H2O  (cytosol)
   Genes: OKBOCJPD_04358

11. ketol-acid reductoisomerase (2,3-dihydroxy-3-methylbutanoate), EC 1.1.1.383, 1.1.1.86
   (R)-2,3-dihydroxy-3-methylbutanoate + NADP(3-) ⇌ (2S)-2-hydroxy-2-methyl-3-oxobutanoate + hydron + NADPH(4-)  (cytosol)
   Genes: OKBOCJPD_04355

12. acetolactate synthase, EC 2.2.1.6
   hydron + 2 pyruvate → (2S)-2-hydroxy-2-methyl-3-oxobutanoate + CO2  (cytosol)
   Genes: (OKBOCJPD_03641 and OKBOCJPD_03640) or (OKBOCJPD_00034 and OKBOCJPD_00033)

13. Valine-pyruvate aminotransferase, EC 2.6.1.66
   3-methyl-2-oxobutanoate + L-alanine ⇌ pyruvate + L-valine zwitterion  (cytosol)
   Genes: OKBOCJPD_00138

14. dihydroxy-acid dehydratase (2,3-dihydroxy-3-methylbutanoate), EC 4.2.1.9
   (R)-2,3-dihydroxy-3-methylbutanoate → 3-methyl-2-oxobutanoate + H2O  (cytosol)
   Genes: OKBOCJPD_04358

15. 3-isopropylmalate dehydratase, EC 4.2.1.33
   (2R,3S)-3-isopropylmalate(2-) ⇌ 2-isopropylmaleate(2-) + H2O  (cytosol)
   Genes: OKBOCJPD_03646 and OKBOCJPD_03645

16. L-threonine deaminase, EC 4.3.1.19
   L-threonine zwitterion → 2-oxobutanoate + ammonium  (cytosol)
   Genes: OKBOCJPD_04357 or OKBOCJPD_00597

Genes: OKBOCJPD_04359, OKBOCJPD_03646, OKBOCJPD_03645, OKBOCJPD_00034, OKBOCJPD_00033, OKBOCJPD_03641, OKBOCJPD_03640, OKBOCJPD_04358, OKBOCJPD_04068, OKBOCJPD_03644, OKBOCJPD_01892, OKBOCJPD_04355, OKBOCJPD_03843, OKBOCJPD_04357, OKBOCJPD_00597, OKBOCJPD_00138